One subsystem of vanAB_iNovo (GLBRC/iNovo), a genome-scale metabolic model of an organism or community that the file does not name: 6 reactions and 9 genes.
The model file names no subsystems; reactions are grouped by the subsystem or pathway that their identifiers have in BiGG, VMH, KEGG or MetaCyc, so a group may be only a fragment of its pathway.

reaction | equation | compartment | EC | gene rule | PMID
hydrogen-peroxide:hydrogen-peroxide oxidoreductase | 2 Hydrogen peroxide => Oxygen + 2 H2O | cytosol | - | Saro_3563 | -
isocitrate glyoxylate-lyase (succinate-forming) | Isocitrate => Succinate + Glyoxylate | cytosol | - | Saro_1029 | -
Glycolate:NAD+ oxidoreductase | Glycolate + NAD+ <=> Glyoxylate + NADH + H+ | cytosol | - | Saro_2308 or Saro_2948 | -
10-Formyltetrahydrofolate amidohydrolase | 10-Formyltetrahydrofolate + H2O => Formate + Tetrahydrofolate | cytosol | - | Saro_2862 | -
formate:NAD+ oxidoreductase | Formate + NAD+ => H+ + CO2 + NADH | cytosol | - | Saro_0732 or Saro_0733 or Saro_0735 or Saro_0736 | -
glycolaldehyde:NAD+ oxidoreductase | Glycolaldehyde + NAD+ + H2O => Glycolate + NADH + H+ | cytosol | - | unknown gene | -

Subsystem: Glyoxylate and dicarboxylate metabolism